AGORA2 Bifidobacterium animalis subsp lactis B420: Cell wall biosynthesis
Organism: Bifidobacterium animalis subsp lactis B420
51 reactions and 26 genes.

- CMP + 2 proton + Plasmenylethanolamine <=> 1-Alkenyl-2-acylglycerol + CDP-ethanolamine(1-) in the cytosol. R07384, encoded by WP_004218646.1 or W7Y_RS05970.
- N-Acetyl-beta-D-mannosaminyl-1,4-N-acetyl-D- glucosaminyldiphosphoundecaprenol + 45 CDPglycerol <=> 45 CMP + 45 proton + Prenol-45n teichoic acid in the cytosol. CDP-glycerol polyglycerophosphate glycerophosphotransferase, no gene assigned.
- 45 D-alanine + 45 ATP + Prenol-45n teichoic acid => 45 AMP + 45 Water + 45 Diphosphate + Prenol-45n teichoic acid-alanine substituted in the cytosol. D-alanine-polyphosphoribitol ligase, no gene assigned.
- Peptidoglycan polymer (n-1 subunits) + Prenol-45n teichoic acid-alanine substituted <=> glycerol teichoic acid (n=45), linked, D-ala substituted + Undecaprenyl phosphate in the cytosol. Teichoic acid D-alanine substituted export, encoded by W7Y_RS05585 and unknown gene.
- UDP-N-acetyl-alpha-D-glucosamine(2-) + Undecaprenyl phosphate => UMP + Undecaprenyl diphospho N-acetyl-glucosamine in the cytosol. UDP-N-acetylglucosamine:undecaprenylphosphate N-acetylglucosamine -1-phosphate transferase (EC 2.7.8.33), encoded by W7Y_RS02630.
- Water + 30 UDP-N-acetyl-D-galactosamine(2-) + 30 UDPglucose <=> minor teichoic acid (acetylgalactosamine glucose phosphate, n=30) + 30 UDP + 30 UMP in the cytosol. Minor teichoic acid synthesis (n=30), no gene assigned.
- UDP-N-acetylmuramoyl-L-alanyl-gamma-D-glutamyl-L-lysyl-D-alanyl-D-alanine + Undecaprenyl phosphate => Undecaprenyl-diphospho-N-acetylmuramoyl-L-alanyl-gamma-D-glutamyl-L-lysyl-D-alanyl-D-alanine + UMP in the cytosol. phospho-N-acetylmuramoyl-pentapeptide-transferase (gamma-glutamate) (EC 2.7.8.13), encoded by W7Y_RS05970 or WP_004218646.1.
- Undecaprenyl-diphospho-N-acetylmuramoyl-L-alanyl-gamma-D-glutamyl-L-lysyl-D-alanyl-D-alanine + UDP-N-acetyl-alpha-D-glucosamine(2-) => proton + Undecaprenyl-diphospho-N-acetylmuramoyl-(N-acetylglucosamine)-L-alanyl-gamma-D-glutamyl-L-lysyl-D-alanyl-D-alanine + UDP in the cytosol. UDP-N-acetylglucosamine-N-acetylmuramyl-(pentapeptide)pyrophosphoryl-undecaprenol N-acetylglucosamine transferase (EC 2.4.1.227), encoded by W7Y_RS05955 or WP_004218651.1.
- ATP + Ammonium + Undecaprenyl-diphospho-N-acetylmuramoyl-(N-acetylglucosamine)-L-alanyl-gamma-D-glutamyl-L-lysyl-D-alanyl-D-alanine => ADP + proton + hydrogenphosphate + Undecaprenyl-diphospho-N-acetylmuramoyl-(N-acetylglucosamine)-L-alanyl-D-isoglutaminyl-L-lysyl-D-alanyl-D-alanine in the cytosol. glutamine synthetase (uaaGgla) (EC 6.3.1.2), encoded by W7Y_RS03460 or W7Y_RS06055.
- Undecaprenyl phosphate + UDP-N-acetylmuramoyl-L-alanyl-D-glutamyl-meso-2,6-diaminopimeloyl-D-alanyl-D-alanine => Undecaprenyl-diphospho-N-acetylmuramoyl-L-alanyl-D-glutamyl-meso-2,6-diaminopimeloyl-D-alanyl-D-alanine + UMP in the cytosol. phospho-N-acetylmuramoyl-pentapeptide-transferase (meso-2,6-diaminopimelate) (EC 2.7.8.13), encoded by WP_004218646.1 or W7Y_RS05970.
- UDP-N-acetyl-alpha-D-glucosamine(2-) + Undecaprenyl-diphospho-N-acetylmuramoyl-L-alanyl-D-glutamyl-meso-2,6-diaminopimeloyl-D-alanyl-D-alanine => proton + Undecaprenyl-diphospho-N-acetylmuramoyl-(N-acetylglucosamine)-L-ala-D-glu-meso-2,6-diaminopimeloyl-D-ala-D-ala + UDP in the cytosol. UDP-N-acetylglucosamine-N-acetylmuramyl-(pentapeptide)pyrophosphoryl-undecaprenol N-acetylglucosamine transferase (EC 2.4.1.227), encoded by WP_004218651.1 or W7Y_RS05955.
- ATP + Ammonium + Undecaprenyl-diphospho-N-acetylmuramoyl-(N-acetylglucosamine)-L-ala-D-glu-meso-2,6-diaminopimeloyl-D-ala-D-ala => ADP + proton + hydrogenphosphate + Undecaprenyl-diphospho-N-acetylmuramoyl-(N-acetylglucosamine)-L-alanyl-D-glutaminyl-meso-2,6-diaminopimeloyl-D-alanyl-D-alanine in the cytosol. glutamine synthetase (uaagmda) (EC 6.3.1.2), encoded by W7Y_RS03460 or W7Y_RS06055.
- Peptidoglycan polymer (n-1 subunits) + proton + Undecaprenyl-diphospho-N-acetylmuramoyl-(N-acetylglucosamine)-L-ala-D-glu-meso-2,6-diaminopimeloyl-D-ala-D-ala => Peptidoglycan polymer (n subunits) + Carbon dioxide + Undecaprenyl diphosphate in the cytosol. Peptidoglycan subunit synthesis, encoded by W7Y_RS06735 or W7Y_RS01085.
- Water + Undecaprenyl diphosphate => proton + hydrogenphosphate + Undecaprenyl phosphate in the cytosol. undecaprenyl-diphosphatase (EC 3.6.1.27), encoded by W7Y_RS04145 or WP_004217939.1.
- Peptidoglycan polymer (n-1 subunits) + Prenol-45n teichoic acid-glucose substituted <=> glycerol teichoic acid (n=45), linked, glucose substituted + Undecaprenyl phosphate in the cytosol. Teichoic acid glucose substituted export, encoded by unknown gene and W7Y_RS05585.
- Peptidoglycan polymer (n-1 subunits) + Prenol-45n teichoic acid <=> glycerol teichoic acid (n=45), linked, unsubstituted + Undecaprenyl phosphate in the cytosol. Teichoic acid unsubstituted export, encoded by unknown gene and W7Y_RS05585.
- Prenol-45n teichoic acid + 45 UDPglucose <=> 45 proton + Prenol-45n teichoic acid-glucose substituted + 45 UDP in the cytosol. Polyglycerol-phosphate alpha-glucosyltransferase, no gene assigned.
- Ethanolamine => Acetaldehyde + Ammonium in the cytosol. Ethanolamine ammonia-lyase (EC 4.3.1.7), encoded by WP_004218916.1 or W7Y_RS03195.
- Acetyl-CoA + D-Glucosamine 1-phosphate => N-Acetyl-D-glucosamine 1-phosphate + Coenzyme A + proton in the cytosol. glucosamine-1-phosphate N-acetyltransferase (EC 2.3.1.157), encoded by 1168290.3.746_5_4.peg.
- ATP + Ammonium + Undecaprenyl-diphospho-N-acetylmuramoyl-(N-acetylglucosamine)-L-alanyl-D-glutamyl-L-lysyl-D-alanyl-D-alanine => ADP + proton + hydrogenphosphate + Undecaprenyl-diphospho-N-acetylmuramoyl-(N-acetylglucosamine)-L-alanyl-D-glutaminyl-L-lysyl-D-alanyl-D-alanine in the cytosol. glutamine synthetase (uaaAgld) (EC 6.3.1.2), encoded by W7Y_RS06055 or W7Y_RS03460.
- 1,2-Diisoheptadecanoyl-sn-glycerol + UDPglucose <=> proton + Monoglucosyl-1,2 diisoheptadecanoylglycerol + UDP in the cytosol. isoheptadecanoyl-UDP-glucosyltransferase (monoglucosyl), no gene assigned.
- Monoglucosyl-1,2 diisoheptadecanoylglycerol + UDPglucose <=> Diglucosyl-1,2 diisoheptadecanoylglycerol + proton + UDP in the cytosol. isoheptadecanoyl-UDP-glucosyltransferase (diglucosyl), no gene assigned.
- 24 CDPglycerol + Diglucosyl-1,2 diisoheptadecanoylglycerol <=> 24 CMP + 24 proton + Isoheptadecanoyllipoteichoic acid (n=24), linked, unsubstituted in the cytosol. isoheptadecanoyl-lipoteichoic acid synthesis (n=24), linked, unsubstituted (EC 2.7.8.12), no gene assigned.
- Isoheptadecanoyllipoteichoic acid (n=24), linked, unsubstituted + 24 UDPglucose <=> 24 proton + Isoheptadecanoyllipoteichoic acid (n=24), linked, glucose substituted + 24 UDP in the cytosol. Isoheptadecanoyl-lipoteichoic acid synthesis n=24 linked glucose substituted, no gene assigned.
- 24 D-alanine + 24 ATP + Isoheptadecanoyllipoteichoic acid (n=24), linked, unsubstituted => 24 AMP + 24 Water + Isoheptadecanoyllipoteichoic acid (n=24), linked, D-alanine substituted + 24 Diphosphate in the cytosol. Isoheptadecanoyl-lipoteichoic acid synthesis n=24 unlinked D-alanine substituted, no gene assigned.
- Isoheptadecanoyllipoteichoic acid (n=24), linked, unsubstituted + 24 UDP-N-acetyl-alpha-D-glucosamine(2-) <=> 24 proton + Isoheptadecanoyllipoteichoic acid (n=24), linked, N-acetyl-D-glucosamine + 24 UDP in the cytosol. isoheptadecanoyl-lipoteichoic acid synthesis (n=24), linked, N-acetylglucosamine substituted (EC 2.7.8.-), encoded by W7Y_RS02630.
- D-Glucosamine 1-phosphate <=> D-Glucosamine 6-phosphate in the cytosol. phosphoglucosamine mutase (EC 5.4.2.10), encoded by 1168290.3.1314_3.peg.
- 1,2-Diacyl-sn-glycerol (dioctadecanoyl, n-C18:0) + UDPglucose => proton + Monoglucosyl-1,2 distearoylglycerol + UDP in the cytosol. Stearoyl-UDP-glucosyltransferase monoglucosyl, no gene assigned.
- Monoglucosyl-1,2 distearoylglycerol + UDPglucose => Diglucosyl-1,2 distearoylglycerol + proton + UDP in the cytosol. Stearoyl-UDP-glucosyltransferase diglucosyl, no gene assigned.
- 24 CDPglycerol + Diglucosyl-1,2 distearoylglycerol <=> 24 CMP + 24 proton + Stearoyllipoteichoic acid (n=24), linked, unsubstituted in the cytosol. stearoyl-lipoteichoic acid synthesis (n=24), linked, unsubstituted (EC 2.7.8.12), no gene assigned.
- Stearoyllipoteichoic acid (n=24), linked, unsubstituted + 24 UDPglucose <=> 24 proton + Stearoyllipoteichoic acid (n=24), linked, glucose substituted + 24 UDP in the cytosol. Stearoyl-lipoteichoic acsd synthesis n=24 linked glucose substituted, no gene assigned.
- 24 D-alanine + 24 ATP + Stearoyllipoteichoic acid (n=24), linked, unsubstituted => 24 AMP + 24 Water + 24 Diphosphate + Stearoyllipoteichoic acid (n=24), linked, D-alanine substituted in the cytosol. Stearoyl-lipoteichoic acid synthesis n=24 unlinked D-alanine substituted, no gene assigned.
- Stearoyllipoteichoic acid (n=24), linked, unsubstituted + 24 UDP-N-acetyl-alpha-D-glucosamine(2-) <=> 24 proton + Stearoyllipoteichoic acid (n=24), linked, N-acetyl-D-glucosamine + 24 UDP in the cytosol. stearoyl-lipoteichoic acid synthesis (n=24), linked, N-acetylglucosamine substituted (EC 2.7.8.-), encoded by W7Y_RS02630.
- dTDP-4-dehydro-6-deoxy-alpha-D-glucose(2-) => dTDP-4-dehydro-6-deoxy-L-mannose(2-) in the cytosol. DTDP-4-Dehydrorhamnose 3, 5-Epimerase (EC 5.1.3.13), encoded by W7Y_RS06830.
- 24 CDPglycerol + Diglucosyl-1,2 dianteisoheptadecanoylglycerol <=> Anteisoheptadecanoyllipoteichoic acid (n=24), linked, unsubstituted + 24 CMP + 24 proton in the cytosol. anteisoheptadecanoyl-lipoteichoic acid synthesis (n=24), linked, unsubstituted (EC 2.7.8.12), no gene assigned.
- Anteisoheptadecanoyllipoteichoic acid (n=24), linked, unsubstituted + 24 UDPglucose <=> Anteisoheptadecanoyllipoteichoic acid (n=24), linked, glucose substituted + 24 proton + 24 UDP in the cytosol. Anteisoheptadecanoyl-lipoteichoic acid synthesis n=24 linked glucose substituted, no gene assigned.
- Anteisoheptadecanoyllipoteichoic acid (n=24), linked, unsubstituted + 24 D-alanine + 24 ATP => Anteisoheptadecanoyllipoteichoic acid (n=24), linked, D-alanine substituted + 24 AMP + 24 Water + 24 Diphosphate in the cytosol. Anteisoheptadecanoyl-lipoteichoic acid synthesis n=24 unlinked D-alanine substituted, no gene assigned.
- Anteisoheptadecanoyllipoteichoic acid (n=24), linked, unsubstituted + 24 UDP-N-acetyl-alpha-D-glucosamine(2-) <=> Anteisoheptadecanoyllipoteichoic acid (n=24), linked, N-acetyl-D-glucosamine + 24 proton + 24 UDP in the cytosol. anteisoheptadecanoyl-lipoteichoic acid synthesis (n=24), linked, N-acetylglucosamine substituted (EC 2.7.8.-), encoded by W7Y_RS02630.
- Myristoyllipoteichoic acid (n=24), linked, unsubstituted + 24 UDP-N-acetyl-alpha-D-glucosamine(2-) <=> 24 proton + Myristoyllipoteichoic acid (n=24), linked, N-acetyl-D-glucosamine + 24 UDP in the cytosol. myristoyl-lipoteichoic acid synthesis (n=24), linked, N-acetylglucosamine substituted (EC 2.7.8.-), encoded by W7Y_RS02630.
- Palmitoyllipoteichoic acid (n=24), linked, unsubstituted + 24 UDP-N-acetyl-alpha-D-glucosamine(2-) <=> 24 proton + Palmitoyllipoteichoic acid (n=24), linked, N-acetyl-D-glucosamine + 24 UDP in the cytosol. palmitoyl-lipoteichoic acid synthesis (n=24), linked, N-acetylglucosamine substituted (EC 2.7.8.-), encoded by W7Y_RS02630.
- Anteisopentadecanoyllipoteichoic acid (n=24), linked, unsubstituted + 24 UDP-N-acetyl-alpha-D-glucosamine(2-) <=> Anteisopentadecanoyllipoteichoic acid (n=24), linked, N-acetyl-D-glucosamine + 24 proton + 24 UDP in the cytosol. anteisopentadecanoyl-lipoteichoic acid synthesis (n=24), linked, N-acetylglucosamine substituted (EC 2.7.8.-), encoded by W7Y_RS02630.
- Isotetradecanoyllipoteichoic acid (n=24), linked, unsubstituted + 24 UDP-N-acetyl-alpha-D-glucosamine(2-) <=> 24 proton + Isotetradecanoyllipoteichoic acid (n=24), linked, N-acetyl-D-glucosamine + 24 UDP in the cytosol. isotetradecanoyl-lipoteichoic acid synthesis (n=24), linked, N-acetylglucosamine substituted (EC 2.7.8.-), encoded by W7Y_RS02630.
- Isopentadecanoyllipoteichoic acid (n=24), linked, unsubstituted + 24 UDP-N-acetyl-alpha-D-glucosamine(2-) <=> 24 proton + Isopentadecanoyllipoteichoic acid (n=24), linked, N-acetyl-D-glucosamine + 24 UDP in the cytosol. isopentadecanoyl-lipoteichoic acid synthesis (n=24), linked, N-acetylglucosamine substituted (EC 2.7.8.-), encoded by W7Y_RS02630.
- Isohexadecanoyllipoteichoic acid (n=24), linked, unsubstituted + 24 UDP-N-acetyl-alpha-D-glucosamine(2-) <=> 24 proton + Isohexadecanoyllipoteichoic acid (n=24), linked, N-acetyl-D-glucosamine + 24 UDP in the cytosol. isohexadecanoyl-lipoteichoic acid synthesis (n=24), linked, N-acetylglucosamine substituted (EC 2.7.8.-), encoded by W7Y_RS02630.
- proton + Nicotinamide adenine dinucleotide phosphate - reduced + UDP-N-acetyl-3-O-(1-carboxyvinyl)-D-glucosamine => Nicotinamide adenine dinucleotide phosphate + UDP-N-acetylmuramate in the cytosol. UDP-N-acetylenolpyruvoylglucosamine reductase (EC 1.1.1.158), encoded by WP_035136474.1 or W7Y_RS01820.
- L-alanine + ATP + UDP-N-acetylmuramate => ADP + proton + hydrogenphosphate + UDP-N-acetylmuramoyl-L-alanine in the cytosol. UDP-N-acetylmuramoyl-L-alanine synthetase (EC 6.3.2.8), encoded by W7Y_RS05950.
- ATP + D-Glutamate + UDP-N-acetylmuramoyl-L-alanine => ADP + proton + hydrogenphosphate + UDP-N-acetylmuramoyl-L-alanyl-D-glutamate in the cytosol. UDP-N-acetylmuramoyl-L-alanyl-D-glutamate synthetase (EC 6.3.2.9), encoded by W7Y_RS05965 or WP_004218648.1.
- ATP + L-lysine + UDP-N-acetylmuramoyl-L-alanyl-D-glutamate <=> ADP + proton + hydrogenphosphate + UDP-N-acetylmuramoyl-L-alanyl-alpha-D-glutamyl-L-lysine in the cytosol. UDP-N-acetylmuramoyl-L-alanyl-D-glutamate:L-lysine ligase, encoded by WP_004268529.1 or W7Y_RS01780.
- meso-2,6-Diaminoheptanedioate + ATP + UDP-N-acetylmuramoyl-L-alanyl-D-glutamate => ADP + proton + hydrogenphosphate + UDP-N-acetylmuramoyl-L-alanyl-D-gamma-glutamyl-meso-2,6-diaminopimelate in the cytosol. UDP-N-acetylmuramoyl-L-alanyl-D-glutamyl-meso-2,6-diaminopimelate synthetase (EC 6.3.2.13), encoded by WP_004218689.1 or W7Y_RS05980.
- D-Alanyl-D-alanine + ATP + UDP-N-acetylmuramoyl-L-alanyl-D-gamma-glutamyl-meso-2,6-diaminopimelate => ADP + proton + hydrogenphosphate + UDP-N-acetylmuramoyl-L-alanyl-D-glutamyl-meso-2,6-diaminopimeloyl-D-alanyl-D-alanine in the cytosol. UDP-N-acetylmuramoyl-L-alanyl-D-glutamyl-meso-2,6-diaminopimeloyl-D-alanyl-D-alanine synthetase (EC 6.3.2.15), no gene assigned.
- Farnesyl diphosphate + 8 Isopentenyl diphosphate => 8 Diphosphate + Undecaprenyl diphosphate in the cytosol. Undecaprenyl diphosphate synthase (EC 2.5.1.31), no gene assigned.